Terpenoid backbone biosynthesis in Bacteroides sp. D22
Subsystem of AGORA 1.03 Bacteroides sp. D22, a genome-scale metabolic model of Bacteroides sp. D22. It holds 10 reactions and 8 genes.

- Glyceraldehyde 3-phosphate + H+ + pyruvate -> CO2 + 1-deoxy-D-xylulose 5-phosphate in the cytosol. 1-deoxy-D-xylulose 5-phosphate synthase (EC 2.2.1.7), encoded by 585544.3.peg.2248 or 585544.3.peg.799.
- 1-deoxy-D-xylulose 5-phosphate + H+ + NADPH <-> 2-C-methyl-D-erythritol 4-phosphate + NADP+ in the cytosol. 1-deoxy-D-xylulose reductoisomerase, reversible, encoded by 585544.3.peg.43.
- 2-C-methyl-D-erythritol 4-phosphate + CTP + H+ -> 4-(cytidine 5-diphospho)-2-C-methyl-D-erythritol + Diphosphate in the cytosol. 2-C-methyl-D-erythritol 4-phosphate cytidylyltransferase (EC 2.7.7.60), encoded by 585544.3.peg.660.
- 4-(cytidine 5-diphospho)-2-C-methyl-D-erythritol + ATP -> 2-phospho-4-(cytidine 5-diphospho)-2-C-methyl-D-erythritol + ADP + H+ in the cytosol. 4-(cytidine 5-diphospho)-2-C-methyl-D-erythritol kinase (EC 2.7.1.148), encoded by 585544.3.peg.1507.
- 2-phospho-4-(cytidine 5-diphospho)-2-C-methyl-D-erythritol -> 2-C-methyl-D-erythritol 2,4-cyclodiphosphate + CMP in the cytosol. 2-C-methyl-D-erythritol 2,4-cyclodiphosphate synthase (EC 4.6.1.12), encoded by 585544.3.peg.632.
- 2-C-methyl-D-erythritol 2,4-cyclodiphosphate + NADH -> 1-hydroxy-2-methyl-2-(E)-butenyl 4-diphosphate + H2O + NAD+ in the cytosol. 2C-methyl-D-erythritol 2,4 cyclodiphosphate dehydratase, encoded by 585544.3.peg.2750.
- 1-hydroxy-2-methyl-2-(E)-butenyl 4-diphosphate + H+ + NADH -> Dimethylallyl diphosphate + H2O + NAD+ in the cytosol. 1-hydroxy-2-methyl-2-(E)-butenyl 4-diphosphate reductase (dmpp) (EC 1.17.1.2), encoded by 585544.3.peg.210.
- 1-hydroxy-2-methyl-2-(E)-butenyl 4-diphosphate + H+ + NADPH <-> Dimethylallyl diphosphate + H2O + NADP+ in the cytosol. 4-hydroxy-3-methylbut-2-enyl diphosphate reductase (NADP), reversible, encoded by 585544.3.peg.210.
- 1-hydroxy-2-methyl-2-(E)-butenyl 4-diphosphate + H+ + NADH -> H2O + Isopentenyl diphosphate + NAD+ in the cytosol. 1-hydroxy-2-methyl-2-(E)-butenyl 4-diphosphate reductase (ipdp) (EC 1.17.1.2), encoded by 585544.3.peg.210.
- 1-hydroxy-2-methyl-2-(E)-butenyl 4-diphosphate + H+ + NADPH -> H2O + Isopentenyl diphosphate + NADP+ in the cytosol. isopentenyl-diphosphateNAD(P)+ oxidoreductase, encoded by 585544.3.peg.210.